One subsystem of blankName (emilpaulitz/PCM), a genome-scale metabolic model of Synechocystis sp. PCC 6803: 8 reactions.

reaction | equation | compartment | EC | gene rule | PMID
dna sink transport reaction | -> | several | - | - | -
Boundary reactions, cytosol, leaves the system: S-Methyl-5-thio-D-ribulose 1-phosphate; Cyanophycin; DNA 5-methylcytosine; Glycogen; Poly-beta-hydroxybutyrate; Cyanophycin polymer; alpha-Ribazole.

Subsystem: Modeling